One subsystem of SRR9274656.asm1 (Gibbons-Lab/2021_microbiome_course_data), a genome-scale metabolic model of an organism or community that the file does not name: 8 reactions and 9 genes.
The model file names no subsystems; reactions are grouped by the subsystem or pathway that their identifiers have in BiGG, VMH, KEGG or MetaCyc, so a group may be only a fragment of its pathway.

- Glycine + H+ + Succinyl-CoA ⇌ 5-Amino-4-oxopentanoate + CO2 + CoA in the cytosol. ALAS, no gene assigned.
- Choline + NADP+ → Betaine aldehyde + H+ + NADPH in the cytosol. CHOLD3, encoded by k141_28_487 or k141_30_517.
- Betaine aldehyde + H2O + NAD+ → Glycine betaine + 2 H+ + NADH in the cytosol. Betaine-aldehyde dehydrogenase (EC 1.2.1.8), no gene assigned.
- Glycine + H+ + Lipoylprotein S2X → S Aminomethyldihydrolipoylprotein CH6NS2X + CO2 in the cytosol. Glycine-cleavage complex (EC 1.4.4.2), encoded by k141_10_111 or (k141_10_111 and k141_41_67) or (k141_10_111 and k141_30_221 and k141_45_31).
- 2-Oxobutanoate + CoA + NAD+ → CO2 + NADH + Propanoyl-CoA in the cytosol. 2-Oxobutanoate dehydrogenase, cytosolic, encoded by k141_28_590 or k141_45_31.
- L-Serine → 2-aminoprop-2-enoate + H2O + H+ in the cytosol. SERDA, encoded by k141_36_167.
- 2-aminoprop-2-enoate + H2O + H+ → Ammonium + Pyruvate in the cytosol. APDH, no gene assigned.
- L-Serine ⇌ D-Serine in the cytosol. Serine racemase (EC 5.1.1.10, 5.1.1.18), encoded by k141_40_34.

Genes: k141_28_487, k141_30_517, k141_10_111, k141_41_67, k141_30_221, k141_45_31, k141_28_590, k141_36_167, k141_40_34

Subsystem: Glycine, serine and threonine metabolism